Fig3A_workspace (cristalzucsd/Achromobacter_xylosoxidans): Nucleotide Metabolism
Organism: Achromobacter
10 reactions and 5 genes.
The model file names no subsystems; reactions are grouped by the subsystem or pathway that their identifiers have in BiGG, VMH, KEGG or MetaCyc, so a group may be only a fragment of its pathway.

1. NCAIR synthetase and NCAIR mutase (R_AIRC4)
   5-amino-1-(5-phospho-D-ribosyl)imidazole + ATP + Bicarbonate → 5-amino-1-(5-phospho-D-ribosyl)imidazole-4-carboxylate + ADP + H+ + Phosphate  (cytosol)
   Genes: G_fig_222_273_peg_4854 [fig_222_273_peg_4854] and G_fig_222_273_peg_4855 [fig_222_273_peg_4855]

2. CMP deaminase (R_CMPDAi), EC 3.5.4.12
   CMP + H2O + H+ → Ammonium + UMP  (cytosol)

3. CTP synthase  NH3 (R_CTPS1), EC 6.3.4.2
   ATP + Ammonium + UTP → ADP + CTP + 2 H+ + Phosphate  (cytosol)
   Genes: G_fig_222_273_peg_1459 [fig_222_273_peg_1459]

4. Deoxyribokinase (R_DRBK_1)
   ATP + Deoxyribose → 2-Deoxy-D-ribose 5-phosphate + ADP + H+  (cytosol)

5. Deoxyuridine phosphorylase (R_DURIPP_1)
   Deoxyuridine + Phosphate ⇌ 2-Deoxy-D-ribose 1-phosphate + Uracil  (cytosol)

6. Purine-nucleoside phosphorylase (Deoxyinosine) (R_PUNP6_1)
   Deoxyinosine + Phosphate ⇌ 2-Deoxy-D-ribose 1-phosphate + Hypoxanthine  (cytosol)

7. 5-Methylcytosine aminohydrolase (R_MCSNAH), EC 3.5.4.1
   5-Methylcytosine + H2O + H+ → Ammonium + Thymine  (cytosol)
   Genes: G_fig_222_273_peg_3292 [fig_222_273_peg_3292] or G_fig_222_273_peg_53 [fig_222_273_peg_53]

8. NAD kinase dTTP (R_NADKd)
   DTTP + Nicotinamide adenine dinucleotide ⇌ DTDP + H+ + Nicotinamide adenine dinucleotide phosphate  (cytosol)

9. Purine-nucleoside phosphorylase (Xanthosine) (R_PUNP7_1)
   Phosphate + Xanthosine ⇌ Alpha-D-Ribose 1-phosphate + Xanthine  (cytosol)

10. Pyrimidine-nucleoside phosphorylase (uracil) (R_PYNP2r_1)
   Phosphate + Uridine → Alpha-D-Ribose 1-phosphate + Uracil  (cytosol)